Alanine, aspartate and glutamate metabolism - Marinobacter sp. BSs20148
KEGG pathway mbs00250
Organism: Marinobacter sp. BSs20148 (Prokaryotes > Bacteria > other Gammaproteobacteria > Marinobacter)
Projected from a reference pathway through KEGG orthologs, so not all of it need apply to this organism.
Class: Metabolism > Amino acid metabolism

[GABA (gamma-Aminobutyrate) shunt (module M00027, complete in this genome)]
(1) L-Glutamate => 4-Aminobutanoate. L-Glutamate <=> 4-Aminobutanoate + CO2 (R00261, EC 4.1.1.15). Catalysed by glutamate decarboxylase: MRBBS_3581.
(2) 4-Aminobutanoate <=> Succinate semialdehyde. 4-Aminobutanoate + 2-Oxoglutarate <=> Succinate semialdehyde + L-Glutamate (R01648, EC 2.6.1.19). Catalysed by 4-aminobutyrate aminotransferase / (S)-3-amino-2-methylpropionate transaminase / 5-aminovalerate transaminase: gabT (MRBBS_0007), gabT (MRBBS_0324).
(3) Succinate semialdehyde => Succinate. Succinate semialdehyde + NAD+ + H2O <=> Succinate + NADH + H+ (R00713, EC 1.2.1.16). Catalysed by succinate-semialdehyde dehydrogenase / glutarate-semialdehyde dehydrogenase: gabD (MRBBS_2246), gabD (MRBBS_0382), gabD (MRBBS_0402), ssdA (MRBBS_0914), gabD (MRBBS_3627), gabD (MRBBS_0325). Alternatively: Succinate semialdehyde + NADP+ + H2O <=> Succinate + NADPH + H+ (R00714, EC 1.2.1.16, 1.2.1.79). Catalysed by succinate-semialdehyde dehydrogenase / glutarate-semialdehyde dehydrogenase: gabD, ssdA.

[Further reactions]
  L-Glutamate <=> Ammonia + 2-Oxoglutarate. L-Glutamate + NAD+ + H2O <=> 2-Oxoglutarate + Ammonia + NADH + H+ (R00243, EC 1.4.1.2). Catalysed by glutamate dehydrogenase: gdhB (MRBBS_1048).
  L-Glutamate <=> Ammonia + 2-Oxoglutarate. L-Glutamate + NADP+ + H2O <=> 2-Oxoglutarate + Ammonia + NADPH + H+ (R00248, EC 1.4.1.13). Catalysed by glutamate synthase (NADPH) large chain: gltB (MRBBS_0700), gltB (MRBBS_1925); glutamate synthase (NADPH) small chain: gltD (MRBBS_0701), MRBBS_1924.
  L-Glutamine + 2-Oxoglutarate => L-Glutamate. 2 L-Glutamate + NADP+ <=> L-Glutamine + 2-Oxoglutarate + NADPH + H+ (R00114, EC 1.4.1.13). Catalysed by glutamate synthase (NADPH) large chain: gltB; glutamate synthase (NADPH) small chain: gltD, MRBBS_1924.
  L-Glutamate => L-Glutamine. ATP + L-Glutamate + Ammonia <=> ADP + Orthophosphate + L-Glutamine (R00253, EC 6.3.1.2). Catalysed by glutamine synthetase: puuA (MRBBS_0399), glnA (MRBBS_0644), glnT (MRBBS_3244).
  L-Glutamine => Ammonia + L-Glutamate. L-Glutamine + H2O <=> L-Glutamate + Ammonia (R00256, EC 6.3.5.5). Catalysed by carbamoyl-phosphate synthase large subunit: carB (MRBBS_3348); carbamoyl-phosphate synthase small subunit: carA (MRBBS_3349).
  L-Glutamine => Carbamoyl phosphate. 2 ATP + L-Glutamine + HCO3- + H2O <=> 2 ADP + Orthophosphate + L-Glutamate + Carbamoyl phosphate (R00575, EC 6.3.5.5). Catalysed by carbamoyl-phosphate synthase large subunit: carB; carbamoyl-phosphate synthase small subunit: carA.
  L-Glutamine => D-Glucosamine 6-phosphate. L-Glutamine + D-Fructose 6-phosphate <=> L-Glutamate + D-Glucosamine 6-phosphate (R00768, EC 2.6.1.16). Catalysed by glutamine---fructose-6-phosphate transaminase (isomerizing): glmS (MRBBS_3860).
  L-Glutamine => 5-Phosphoribosylamine. 5-Phosphoribosylamine + Diphosphate + L-Glutamate <=> L-Glutamine + 5-Phospho-alpha-D-ribose 1-diphosphate + H2O (R01072, EC 2.4.2.14). Catalysed by amidophosphoribosyltransferase: purF (MRBBS_2122).
  (S)-1-Pyrroline-5-carboxylate <=> L-Glutamate. (S)-1-Pyrroline-5-carboxylate + NAD+ + 2 H2O <=> L-Glutamate + NADH + H+ (R00707, EC 1.2.1.88). Catalysed by RHH-type transcriptional regulator, proline utilization regulon repressor / proline dehydrogenase / delta 1-pyrroline-5-carboxylate dehydrogenase: putA (MRBBS_2456), putA (MRBBS_2901).
  (S)-1-Pyrroline-5-carboxylate <=> L-Glutamate. (S)-1-Pyrroline-5-carboxylate + NADP+ + 2 H2O <=> L-Glutamate + NADPH + H+ (R00708, EC 1.2.1.88). Catalysed by RHH-type transcriptional regulator, proline utilization regulon repressor / proline dehydrogenase / delta 1-pyrroline-5-carboxylate dehydrogenase: putA.
  L-Alanine <=> Pyruvate. L-Alanine + 2-Oxoglutarate <=> Pyruvate + L-Glutamate (R00258, EC 2.6.1.2). Catalysed by alanine-synthesizing transaminase: yfbQ (MRBBS_2382).
  Pyruvate => L-Alanine. L-Alanine + NAD+ + H2O <=> Pyruvate + Ammonia + NADH + H+ (R00396, EC 1.4.1.1). Catalysed by alanine dehydrogenase: ald (MRBBS_0303).
  L-Alanine => Pyruvate. L-Alanine + Glyoxylate <=> Pyruvate + Glycine (R00369, EC 2.6.1.44). Catalysed by alanine-glyoxylate transaminase / serine-glyoxylate transaminase / serine-pyruvate transaminase: sgaA (MRBBS_0358), sgaA (MRBBS_0374).
  L-Aspartate <=> Oxaloacetate. L-Aspartate + 2-Oxoglutarate <=> Oxaloacetate + L-Glutamate (R00355, EC 2.6.1.1). Catalysed by aspartate aminotransferase: aatA (MRBBS_1530).
  L-Aspartate => Oxaloacetate. L-Aspartate + H2O + Oxygen <=> Oxaloacetate + Ammonia + Hydrogen peroxide (R00357, EC 1.4.3.16). Catalysed by L-aspartate oxidase: nadB (MRBBS_2660).
  L-Asparagine => L-Aspartate. L-Asparagine + H2O <=> L-Aspartate + Ammonia (R00485, EC 3.5.1.1). Catalysed by L-asparaginase: ansA (MRBBS_0844).
  L-Aspartate <=> L-Asparagine. ATP + L-Aspartate + L-Glutamine + H2O <=> AMP + Diphosphate + L-Asparagine + L-Glutamate (R00578, EC 6.3.5.4). Catalysed by asparagine synthase (glutamine-hydrolysing): asnB (MRBBS_2201).
  L-Aspartate => N6-(1,2-Dicarboxyethyl)-AMP. GTP + IMP + L-Aspartate <=> GDP + Orthophosphate + N6-(1,2-Dicarboxyethyl)-AMP (R01135, EC 6.3.4.4). Catalysed by adenylosuccinate synthase: purA (MRBBS_2748).
  N6-(1,2-Dicarboxyethyl)-AMP => Fumarate. N6-(1,2-Dicarboxyethyl)-AMP <=> Fumarate + AMP (R01083, EC 4.3.2.2). Catalysed by adenylosuccinate lyase: purB (MRBBS_2376).
  L-Aspartate => N-Carbamoyl-L-aspartate. Carbamoyl phosphate + L-Aspartate <=> Orthophosphate + N-Carbamoyl-L-aspartate (R01397, EC 2.1.3.2). Catalysed by aspartate carbamoyltransferase catalytic subunit: pyrB (MRBBS_3673).
  L-Aspartate => N-(L-Arginino)succinate. ATP + L-Citrulline + L-Aspartate <=> AMP + Diphosphate + N-(L-Arginino)succinate (R01954, EC 6.3.4.5). Catalysed by argininosuccinate synthase: argG (MRBBS_0955).
  N-(L-Arginino)succinate => Fumarate. N-(L-Arginino)succinate <=> Fumarate + L-Arginine (R01086, EC 4.3.2.1). Catalysed by argininosuccinate lyase: argH (MRBBS_0504).

[Compounds on the reference map, across all species]
Ammonia; Pyruvate; L-Glutamate; 2-Oxoglutarate; Oxaloacetate; L-Alanine; Succinate; L-Aspartate; L-Glutamine; Fumarate; L-Asparagine; Citrate; Carbamoyl phosphate; Succinate semialdehyde; 4-Aminobutanoate; D-Glucosamine 6-phosphate; D-Aspartate; N-Carbamoyl-L-aspartate; 2-Oxoglutaramate; N-Acetyl-L-aspartate; 2-Oxosuccinamate; 5-Phosphoribosylamine; N-(L-Arginino)succinate; N6-(1,2-Dicarboxyethyl)-AMP; (S)-1-Pyrroline-5-carboxylate; N-Acetylaspartylglutamate; beta-Citryl-L-glutamate; N-Acetylaspartylglutamylglutamate

[Modules complete in this genome]
  GABA (gamma-Aminobutyrate) shunt (M00027)

[Related pathways]
  Glycolysis / Gluconeogenesis; Citrate cycle (TCA cycle); Arginine biosynthesis; Purine metabolism; Pyrimidine metabolism; Glycine, serine and threonine metabolism; Monobactam biosynthesis; Lysine biosynthesis; Arginine and proline metabolism; Histidine metabolism; beta-Alanine metabolism; Cyanoamino acid metabolism; D-Amino acid metabolism; Glutathione metabolism; Amino sugar and nucleotide sugar metabolism; Pyruvate metabolism; Glyoxylate and dicarboxylate metabolism; Butanoate metabolism; C5-Branched dibasic acid metabolism; Nicotinate and nicotinamide metabolism; Pantothenate and CoA biosynthesis; Porphyrin metabolism; Nitrogen metabolism
